Lactobacillus johnsonii strain 987_LJOH (Tjmoutinho/Lactobacillus): Glutathione metabolism
Organism: Lactobacillus johnsonii
3 reactions and 3 genes.
The model file names no subsystems; reactions are grouped by the subsystem or pathway that their identifiers have in BiGG, VMH, KEGG or MetaCyc, so a group may be only a fragment of its pathway.

reaction | equation | compartment | EC | gene rule | PMID
L-cysteinylglycine dipeptidase | H2O + Cys-Gly <-> Glycine + L-Cysteine | cytosol | 3.4.11.1, 3.4.11.2, 3.4.11.23 | 33959_._146_._peg_._1922 or 33959_._146_._peg_._1274 | -
glutathione gamma-glutamylaminopeptidase | L-Glutamate + Cys-Gly -> H2O + GSH | cytosol | 2.3.2.2, 3.4.19.13 | - | -
Thiosulfate:thiol sulfurtransferase | 2 GSH + H2S2O3 <-> H+ + Sulfite + Oxidized glutathione + H2S | cytosol | 2.8.1.3 | 33959_._146_._peg_._1073 | -